# Taurine and hypotaurine metabolism - Curtobacterium sp. C1
KEGG pathway curz00430
Organism: Curtobacterium sp. C1 (Prokaryotes > Bacteria > Actinomycetota > Curtobacterium)
Genes are placed on KEGG's reference pathway by orthology. The organism may not use every step.
Only part of this genome's gene assignments is listed here.
Class: Metabolism > Metabolism of other amino acids

[Reactions]
  Acetyl-CoA <=> Acetyl phosphate. Acetyl-CoA + Orthophosphate <=> CoA + Acetyl phosphate (R00230, EC 2.3.1.8). Catalysed by phosphate acetyltransferase: pta (LQK89_11220).
  Taurine => 5-L-Glutamyl-taurine. (5-L-Glutamyl)-peptide + Taurine <=> Peptide + 5-L-Glutamyl-taurine (R01687, EC 2.3.2.2). Catalysed by gamma-glutamyltranspeptidase / glutathione hydrolase: LQK89_01150.
  L-Alanine <=> Pyruvate. L-Alanine + NAD+ + H2O <=> Pyruvate + Ammonia + NADH + H+ (R00396, EC 1.4.1.1). Catalysed by alanine dehydrogenase: ald (LQK89_12105).

[Modules complete in this genome]
  Phosphate acetyltransferase-acetate kinase pathway, acetyl-CoA => acetate (M00579)
